AGORA2 Acinetobacter baumannii ABNIH26: Transport, periplasmatic (part 2 of 2)
Organism: Acinetobacter baumannii ABNIH26
305 reactions.

reaction | equation | compartment | EC | gene rule | PMID
GLYPROtex: Glycylproline diffusion extracellular to periplasm | Glycylproline [extracellular space] <=> Glycylproline [periplasm] | several | - | - | -
GLYPROabcpp: Glycyl-L-proline transport via ABC system, periplasmatic | ATP [cytosol] + Glycylproline [periplasm] + Water [cytosol] => ADP [cytosol] + Glycylproline [cytosol] + proton [cytosol] + hydrogenphosphate [cytosol] | several | - | - | -
GLYTYRtex: Glycyl-L-tyrosine diffusion extracellular to periplasm | Glycyl-L-tyrosine [extracellular space] <=> Glycyl-L-tyrosine [periplasm] | several | - | - | -
GLYTYRabcpp: Glycyl-L-tyrosine transport via ABC system, periplasmatic | ATP [cytosol] + Glycyl-L-tyrosine [periplasm] + Water [cytosol] => ADP [cytosol] + Glycyl-L-tyrosine [cytosol] + proton [cytosol] + hydrogenphosphate [cytosol] | several | - | - | -
GLYtex: Glycine diffusion extracellular to periplasm | Glycine [extracellular space] <=> Glycine [periplasm] | several | - | - | -
GLYt2rpp: Glycine Reversible Transport via Proton Symport, periplasmatic | Glycine [periplasm] + proton [periplasm] <=> Glycine [cytosol] + proton [cytosol] | several | - | - | -
H2Otex: Water diffusion extracellular to periplasm | Water [extracellular space] <=> Water [periplasm] | several | - | - | -
H2Otpp: H2O Transport via Diffusion, periplasmatic | Water [periplasm] <=> Water [cytosol] | several | - | - | -
HC00319tex: Malonate diffusion extracellular to periplasm | Malonate [extracellular space] <=> Malonate [periplasm] | several | - | - | -
MALNtpp: Transport of malonate [extraorganism-cytosol](secondary symport), periplasmatic | Malonate [periplasm] + Sodium [periplasm] <=> Malonate [cytosol] + Sodium [cytosol] | several | - | - | -
HDCAtex: Hexadecanoate (n-C16:0) diffusion extracellular to periplasm | Hexadecanoate (n-C16:0) [extracellular space] <=> Hexadecanoate (n-C16:0) [periplasm] | several | - | - | -
HDCAt2pp: Hexadecanoate transport via proton symport, periplasmatic | proton [periplasm] + Hexadecanoate (n-C16:0) [periplasm] => proton [cytosol] + Hexadecanoate (n-C16:0) [cytosol] | several | - | - | -
HEXStex: hexanesulfonate diffusion extracellular to periplasm | hexanesulfonate [extracellular space] <=> hexanesulfonate [periplasm] | several | - | - | -
HEXSabcpp: hexanesulfonate transport via ABC system, periplasmatic | ATP [cytosol] + Water [cytosol] + hexanesulfonate [periplasm] => ADP [cytosol] + proton [cytosol] + hexanesulfonate [cytosol] + hydrogenphosphate [cytosol] | several | - | - | -
HG2abcpp: Mercury (Hg+2) ABC transporter, periplasmatic | ATP [cytosol] + Water [cytosol] + Hg2+ [cytosol] => ADP [cytosol] + proton [cytosol] + Hg2+ [periplasm] + hydrogenphosphate [cytosol] | several | - | - | -
HG2tex: Hg2+ diffusion extracellular to periplasm | Hg2+ [extracellular space] <=> Hg2+ [periplasm] | several | - | - | -
HIS_Ltex: L-histidine diffusion extracellular to periplasm | L-histidine [extracellular space] <=> L-histidine [periplasm] | several | - | - | -
HISCAT1pp: Transport of L-Histidine by Y+ Transporter, periplasmatic | L-histidine [cytosol] <=> L-histidine [periplasm] | several | - | - | -
HISabcpp: L-histidine transport via ABC system, periplasmatic | ATP [cytosol] + Water [cytosol] + L-histidine [periplasm] => ADP [cytosol] + proton [cytosol] + L-histidine [cytosol] + hydrogenphosphate [cytosol] | several | 3.6.3.21 | - | -
HISt2pp: L histidine transport in via proton symport, periplasmatic | proton [periplasm] + L-histidine [periplasm] => proton [cytosol] + L-histidine [cytosol] | several | - | - | -
HXANtex: Hypoxanthine diffusion extracellular to periplasm | Hypoxanthine [extracellular space] <=> Hypoxanthine [periplasm] | several | - | - | -
HYXNtpp: Hypoxanthine Transport, periplasmatic | Hypoxanthine [periplasm] <=> Hypoxanthine [cytosol] | several | - | - | -
Htex: proton diffusion extracellular to periplasm | proton [extracellular space] <=> proton [periplasm] | several | - | - | -
ILE_Ltex: L-isoleucine diffusion extracellular to periplasm | L-isoleucine [extracellular space] <=> L-isoleucine [periplasm] | several | - | - | -
ILEt2rpp: L-isoleucine reversible transport via proton symport, periplasmatic | proton [periplasm] + L-isoleucine [periplasm] <=> proton [cytosol] + L-isoleucine [cytosol] | several | - | - | -
ISETACtex: Isethionic acid diffusion extracellular to periplasm | Isethionic acid [extracellular space] <=> Isethionic acid [periplasm] | several | - | - | -
ISETACabcpp: isethionate transport via ABC system, periplasmatic | ATP [cytosol] + Water [cytosol] + Isethionic acid [periplasm] => ADP [cytosol] + proton [cytosol] + Isethionic acid [cytosol] + hydrogenphosphate [cytosol] | several | - | - | -
LAC_Dtex: D-lactate diffusion extracellular to periplasm | D-lactate [extracellular space] <=> D-lactate [periplasm] | several | - | - | -
D_LACt2pp: D-Lactate Transport via Proton Symport, periplasmatic | proton [periplasm] + D-lactate [periplasm] <=> proton [cytosol] + D-lactate [cytosol] | several | - | - | -
LAC_Ltex: L-lactate diffusion extracellular to periplasm | L-lactate [extracellular space] <=> L-lactate [periplasm] | several | - | - | -
L_LACt2rpp: L-Lactate Reversible Transport via Proton Symport, periplasmatic | proton [periplasm] + L-lactate [periplasm] <=> proton [cytosol] + L-lactate [cytosol] | several | - | - | -
LCYSTtex: L-cysteate(1-) diffusion extracellular to periplasm | L-cysteate(1-) [extracellular space] <=> L-cysteate(1-) [periplasm] | several | - | - | -
LCYSTabcpp: L-cysteate transport via ABC system, periplasmatic | L-cysteate(1-) [periplasm] + ATP [cytosol] + Water [cytosol] => L-cysteate(1-) [cytosol] + ADP [cytosol] + proton [cytosol] + hydrogenphosphate [cytosol] | several | - | - | -
LEU_Ltex: L-leucine diffusion extracellular to periplasm | L-leucine [extracellular space] <=> L-leucine [periplasm] | several | - | - | -
LEUt2rpp: L-leucine reversible transport via proton symport, periplasmatic | proton [periplasm] + L-leucine [periplasm] <=> proton [cytosol] + L-leucine [cytosol] | several | - | - | -
LYS_Ltex: L-lysine diffusion extracellular to periplasm | L-lysine [extracellular space] <=> L-lysine [periplasm] | several | - | - | -
LYSt3pp: L-lysine transport out via proton antiport (cytoplasm to extracellular), periplasmatic | proton [periplasm] + L-lysine [cytosol] => proton [cytosol] + L-lysine [periplasm] | several | - | - | -
MALTtex: Maltose diffusion extracellular to periplasm | Maltose [extracellular space] <=> Maltose [periplasm] | several | - | - | -
MALTptspp: maltose transport via PEP:Pyr PTS, periplasmatic | Maltose [periplasm] + Phosphoenolpyruvate [cytosol] => Maltose 6-phosphate [cytosol] + Pyruvate [cytosol] | several | - | - | -
MAL_Ltex: (S)-malate(2-) diffusion extracellular to periplasm | L-malate [extracellular space] <=> L-malate [periplasm] | several | - | - | -
MALt2_2pp: Malate transport via proton symport (2 H), periplasmatic | 2 proton [periplasm] + L-malate [periplasm] => 2 proton [cytosol] + L-malate [cytosol] | several | - | - | -
MALt2rpp: L-malate reversible transport via proton symport, periplasmatic | proton [periplasm] + L-malate [periplasm] <=> proton [cytosol] + L-malate [cytosol] | several | - | - | -
MANtex: D-Mannose diffusion extracellular to periplasm | D-Mannose [extracellular space] <=> D-Mannose [periplasm] | several | - | - | -
MANptspp: D-mannose transport via PEP:Pyr PTS, periplasmatic | D-Mannose [periplasm] + Phosphoenolpyruvate [cytosol] => D-Mannose 6-phosphate [cytosol] + Pyruvate [cytosol] | several | - | - | -
MEOHtex: methanol diffusion extracellular to periplasm | methanol [extracellular space] <=> methanol [periplasm] | several | - | - | -
MEOHt2pp: Methanol Diffusion, periplasmatic | methanol [periplasm] <=> methanol [cytosol] | several | - | - | -
METALAtex: L-methionyl-L-alanine diffusion extracellular to periplasm | L-methionyl-L-alanine [extracellular space] <=> L-methionyl-L-alanine [periplasm] | several | - | - | -
METALAabcpp: L-methionyl-L-alanine transport via ABC system, periplasmatic | ATP [cytosol] + Water [cytosol] + L-methionyl-L-alanine [periplasm] => ADP [cytosol] + proton [cytosol] + L-methionyl-L-alanine [cytosol] + hydrogenphosphate [cytosol] | several | - | - | -
METSOX_R_Ltex: L-methionine-R-sulfoxide diffusion extracellular to periplasm | L-methionine-R-sulfoxide [extracellular space] <=> L-methionine-R-sulfoxide [periplasm] | several | - | - | -
METSOX2abcpp: L-methionine R-oxide transport via ABC system, periplasmatic | ATP [cytosol] + Water [cytosol] + L-methionine-R-sulfoxide [periplasm] => ADP [cytosol] + proton [cytosol] + L-methionine-R-sulfoxide [cytosol] + hydrogenphosphate [cytosol] | several | - | - | -
METSOX_S_Ltex: L-Methionine Sulfoxide diffusion extracellular to periplasm | L-Methionine Sulfoxide [extracellular space] <=> L-Methionine Sulfoxide [periplasm] | several | - | - | -
METSOX1abcpp: L-methionine S-oxide transport via ABC system, periplasmatic | ATP [cytosol] + Water [cytosol] + L-Methionine Sulfoxide [periplasm] => ADP [cytosol] + proton [cytosol] + L-Methionine Sulfoxide [cytosol] + hydrogenphosphate [cytosol] | several | - | - | -
MET_Dtex: D-Methionine diffusion extracellular to periplasm | D-Methionine [extracellular space] <=> D-Methionine [periplasm] | several | - | - | -
METDabcpp: D-methionine transport via ABC system, periplasmatic | ATP [cytosol] + Water [cytosol] + D-Methionine [periplasm] => ADP [cytosol] + proton [cytosol] + D-Methionine [cytosol] + hydrogenphosphate [cytosol] | several | - | - | -
MET_Ltex: L-methionine diffusion extracellular to periplasm | L-methionine [extracellular space] <=> L-methionine [periplasm] | several | - | - | -
METabcpp: L-methionine transport via ABC system, periplasmatic | ATP [cytosol] + Water [cytosol] + L-methionine [periplasm] => ADP [cytosol] + proton [cytosol] + L-methionine [cytosol] + hydrogenphosphate [cytosol] | several | - | - | -
MG2tex: magnesium diffusion extracellular to periplasm | magnesium [extracellular space] <=> magnesium [periplasm] | several | - | - | -
MG2abcpp: magnesium transport via ABC system, periplasmatic | ATP [cytosol] + Water [cytosol] + magnesium [periplasm] => ADP [cytosol] + proton [cytosol] + magnesium [cytosol] + hydrogenphosphate [cytosol] | several | - | - | -
MGt5pp: magnesium transport in/out via permease (no H+), periplasmatic | magnesium [cytosol] <=> magnesium [periplasm] | several | - | - | -
MK8tpp: Menaquinone Secretion/ Uptake (Menaquinone 8), periplasmatic | Menaquinone 8 [cytosol] <=> Menaquinone 8 [periplasm] | several | - | - | -
MQN8tex: Menaquinone 8 diffusion extracellular to periplasm | Menaquinone 8 [extracellular space] <=> Menaquinone 8 [periplasm] | several | - | - | -
MN2tex: Mn2+ diffusion extracellular to periplasm | Mn2+ [extracellular space] <=> Mn2+ [periplasm] | several | - | - | -
MNt2pp: manganese transport in via proton symport, periplasmatic | proton [periplasm] + Mn2+ [periplasm] => proton [cytosol] + Mn2+ [cytosol] | several | - | - | -
MNLtex: D-Mannitol diffusion extracellular to periplasm | D-Mannitol [extracellular space] <=> D-Mannitol [periplasm] | several | - | - | -
MNLptspp: mannitol transport via PEP:Pyr PTS, periplasmatic | D-Mannitol [periplasm] + Phosphoenolpyruvate [cytosol] => D-Mannitol 1-phosphate [cytosol] + Pyruvate [cytosol] | several | - | - | -
MOPStex: 3-(n-Morpholino)Propanesulfonic Acid diffusion extracellular to periplasm | 3-(n-Morpholino)Propanesulfonic Acid [extracellular space] <=> 3-(n-Morpholino)Propanesulfonic Acid [periplasm] | several | - | - | -
MOPSabcpp: MOPS transport via ABC system, periplasmatic | ATP [cytosol] + Water [cytosol] + 3-(n-Morpholino)Propanesulfonic Acid [periplasm] => ADP [cytosol] + proton [cytosol] + 3-(n-Morpholino)Propanesulfonic Acid [cytosol] + hydrogenphosphate [cytosol] | several | - | - | -
MSO3tex: methanesulfonate diffusion extracellular to periplasm | methanesulfonate [extracellular space] <=> methanesulfonate [periplasm] | several | - | - | -
MSO3abcpp: methanesulfonate transport via ABC system (periplasm), periplasmatic | ATP [cytosol] + Water [cytosol] + methanesulfonate [periplasm] => ADP [cytosol] + proton [cytosol] + methanesulfonate [cytosol] + hydrogenphosphate [cytosol] | several | - | - | -
NA1tex: Sodium diffusion extracellular to periplasm | Sodium [extracellular space] <=> Sodium [periplasm] | several | - | - | -
NACtex: Nicotinate diffusion extracellular to periplasm | Nicotinate [extracellular space] <=> Nicotinate [periplasm] | several | - | - | -
NACUPpp: Uptake of Nicotinic Acid , periplasmatic | Nicotinate [periplasm] => Nicotinate [cytosol] | several | - | - | -
NCHLPHNCLtex: Nitrosochloramphenicol diffusion extracellular to periplasm | Nitrosochloramphenicol [extracellular space] <=> Nitrosochloramphenicol [periplasm] | several | - | - | -
tNCAPpp: Nitrosochloramphenicol transport, reversible, hypothetical reaction, periplasmatic | Nitrosochloramphenicol [periplasm] <=> Nitrosochloramphenicol [cytosol] | several | - | - | -
NH4tbpp: Transport of Ammonium ion, periplasmatic | Ammonium [periplasm] <=> Ammonium [cytosol] | several | - | - | -
NH4tex: Ammonium diffusion extracellular to periplasm | Ammonium [extracellular space] <=> Ammonium [periplasm] | several | - | - | -
NO2tex: Nitrite diffusion extracellular to periplasm | Nitrite [extracellular space] <=> Nitrite [periplasm] | several | - | - | -
NO3tex: Nitrate diffusion extracellular to periplasm | Nitrate [extracellular space] <=> Nitrate [periplasm] | several | - | - | -
NO3abcpp: nitrate transport via ABC system, periplasmatic | ATP [cytosol] + Water [cytosol] + Nitrate [periplasm] => ADP [cytosol] + proton [cytosol] + Nitrate [cytosol] + hydrogenphosphate [cytosol] | several | 3.6.3.26 | - | -
NO3t2pp: nitrate transport in via proton symport, periplasmatic | proton [periplasm] + Nitrate [periplasm] => proton [cytosol] + Nitrate [cytosol] | several | - | - | -
NZPtex: Nitrazepam, Benzalin, Neozepam diffusion extracellular to periplasm | Nitrazepam, Benzalin, Neozepam [extracellular space] <=> Nitrazepam, Benzalin, Neozepam [periplasm] | several | - | - | -
tNZPpp: Nitrazepam transport, reversible, hypothetical reaction, periplasmatic | Nitrazepam, Benzalin, Neozepam [periplasm] <=> Nitrazepam, Benzalin, Neozepam [cytosol] | several | - | - | -
O2t5ipp: O2 transport in via diffusion, periplasmatic | O2 [periplasm] => O2 [cytosol] | several | - | - | -
O2tex: O2 diffusion extracellular to periplasm | O2 [extracellular space] <=> O2 [periplasm] | several | - | - | -
OCDCAtex: octadecanoate (n-C18:0) diffusion extracellular to periplasm | octadecanoate (n-C18:0) [extracellular space] <=> octadecanoate (n-C18:0) [periplasm] | several | - | - | -
OCDCAt2pp: Octadecanoate transport via proton symport, periplasmatic | proton [periplasm] + octadecanoate (n-C18:0) [periplasm] => proton [cytosol] + octadecanoate (n-C18:0) [cytosol] | several | - | - | -
OXAtepp: Oxalate secretion by diffusion, periplasmatic | oxalate(2-) [cytosol] => oxalate(2-) [periplasm] | several | - | - | -
OXAtex: oxalate(2-) diffusion extracellular to periplasm | oxalate(2-) [extracellular space] <=> oxalate(2-) [periplasm] | several | - | - | -
PACtex: phenylacetate diffusion extracellular to periplasm | phenylacetate [extracellular space] <=> phenylacetate [periplasm] | several | - | - | -
PACt2rpp: phenylacetate transport in via proton symporter, periplasmatic | proton [periplasm] + phenylacetate [periplasm] <=> proton [cytosol] + phenylacetate [cytosol] | several | - | - | -
PBtex: Lead diffusion extracellular to periplasm | Lead [extracellular space] <=> Lead [periplasm] | several | - | - | -
PBtpp: Lead (Pb+2) ABC transporter, periplasmatic | ATP [cytosol] + Water [cytosol] + Lead [cytosol] => ADP [cytosol] + proton [cytosol] + Lead [periplasm] + hydrogenphosphate [cytosol] | several | - | - | -
PHEMEtex: Protoheme diffusion extracellular to periplasm | Protoheme [extracellular space] <=> Protoheme [periplasm] | several | - | - | -
HEMEtipp: Heme transport via ABC system, periplasmatic | ATP [cytosol] + Water [cytosol] + Protoheme [periplasm] => ADP [cytosol] + proton [cytosol] + Protoheme [cytosol] + hydrogenphosphate [cytosol] | several | - | - | -
PHE_Ltex: L-phenylalanine diffusion extracellular to periplasm | L-phenylalanine [extracellular space] <=> L-phenylalanine [periplasm] | several | - | - | -
PHEt2pp: L-phenylalanine transport via proton symport, periplasmatic | proton [periplasm] + L-phenylalanine [periplasm] => proton [cytosol] + L-phenylalanine [cytosol] | several | - | - | -
PHEtecpp: Transport of L-Phenylalanine  via Diffusion, periplasmatic | L-phenylalanine [periplasm] <=> L-phenylalanine [cytosol] | several | - | - | -
PHPYRtex: keto-phenylpyruvate diffusion extracellular to periplasm | keto-phenylpyruvate [extracellular space] <=> keto-phenylpyruvate [periplasm] | several | - | - | -
PHPYRt2rpp: Phenylpyruvate transport in via proton symport reversible, periplasmatic | proton [periplasm] + keto-phenylpyruvate [periplasm] <=> proton [cytosol] + keto-phenylpyruvate [cytosol] | several | - | - | -
PIMEtex: Pimelate diffusion extracellular to periplasm | Pimelate [extracellular space] <=> Pimelate [periplasm] | several | - | - | -
PIMEtrpp: pimelate transport via diffusion, reversible, periplasmatic | Pimelate [periplasm] <=> Pimelate [cytosol] | several | - | - | -
PIabcpp: phosphate transport via ABC system, periplasmatic | ATP [cytosol] + Water [cytosol] + hydrogenphosphate [periplasm] => ADP [cytosol] + proton [cytosol] + 2 hydrogenphosphate [cytosol] | several | - | - | -
PIt6bipp: PIt6b irreversible, periplasmatic | proton [periplasm] + hydrogenphosphate [periplasm] => proton [cytosol] + hydrogenphosphate [cytosol] | several | - | - | -
PIt7irpp: PIt7ir, periplasmatic | 3 Sodium [periplasm] + hydrogenphosphate [periplasm] => 3 Sodium [cytosol] + hydrogenphosphate [cytosol] | several | - | - | -
PItex: hydrogenphosphate diffusion extracellular to periplasm | hydrogenphosphate [extracellular space] <=> hydrogenphosphate [periplasm] | several | - | - | -
PNTO_Rtex: (R)-Pantothenate diffusion extracellular to periplasm | (R)-Pantothenate [extracellular space] <=> (R)-Pantothenate [periplasm] | several | - | - | -
PNTOt4pp: Pantothenate sodium symporter, periplasmatic | Sodium [periplasm] + (R)-Pantothenate [periplasm] => Sodium [cytosol] + (R)-Pantothenate [cytosol] | several | - | - | -
PPIt2epp: Diphosphate export via proton symport, periplasmatic | proton [cytosol] + Diphosphate [cytosol] => proton [periplasm] + Diphosphate [periplasm] | several | - | - | -
PPItex: Diphosphate diffusion extracellular to periplasm | Diphosphate [extracellular space] <=> Diphosphate [periplasm] | several | - | - | -
PRO_Ltex: L-proline diffusion extracellular to periplasm | L-proline [extracellular space] <=> L-proline [periplasm] | several | - | - | -
PROPAT4tepp: Transport of Proline via Pat4, periplasmatic | L-proline [periplasm] <=> L-proline [cytosol] | several | - | - | -
PROabcpp: L-proline transport via ABC system, periplasmatic | ATP [cytosol] + Water [cytosol] + L-proline [periplasm] => ADP [cytosol] + proton [cytosol] + hydrogenphosphate [cytosol] + L-proline [cytosol] | several | - | - | -
PROt2pp: L proline transport in via proton symport, periplasmatic | proton [periplasm] + L-proline [periplasm] => proton [cytosol] + L-proline [cytosol] | several | - | - | -
PROt4pp: Na+/Proline-L Symporter, periplasmatic | Sodium [periplasm] + L-proline [periplasm] => Sodium [cytosol] + L-proline [cytosol] | several | - | - | -
RIBFLVtex: Riboflavin diffusion extracellular to periplasm | Riboflavin [extracellular space] <=> Riboflavin [periplasm] | several | - | - | -
RIBFLVt2rpp: riboflavin transport in via proton symport reversible, periplasmatic | proton [periplasm] + Riboflavin [periplasm] <=> proton [cytosol] + Riboflavin [cytosol] | several | - | - | -
SALCNtex: Salicin diffusion extracellular to periplasm | Salicin [extracellular space] <=> Salicin [periplasm] | several | - | - | -
SALCptspp: salicin transport via PEP:Pyr PTS, periplasmatic | Phosphoenolpyruvate [cytosol] + Salicin [periplasm] => Pyruvate [cytosol] + Salicin 6-phosphate [cytosol] | several | - | - | -
SBT_Dtex: D-glucitol diffusion extracellular to periplasm | D-glucitol [extracellular space] <=> D-glucitol [periplasm] | several | - | - | -
SBTptspp: D sorbitol transport via PEPPyr PTS, periplasmatic | Phosphoenolpyruvate [cytosol] + D-glucitol [periplasm] => Pyruvate [cytosol] + D-Sorbitol 6-phosphate [cytosol] | several | - | - | -
SER_Dtex: D-serine diffusion extracellular to periplasm | D-serine [extracellular space] <=> D-serine [periplasm] | several | - | - | -
DSERt2rpp: d_Serine transport via proton symport, periplasmatic | proton [periplasm] + D-serine [periplasm] <=> proton [cytosol] + D-serine [cytosol] | several | - | - | -
SER_Ltex: L-serine diffusion extracellular to periplasm | L-serine [extracellular space] <=> L-serine [periplasm] | several | - | - | -
SERt2rpp: L-serine reversible transport via proton symport, periplasmatic | proton [periplasm] + L-serine [periplasm] <=> proton [cytosol] + L-serine [cytosol] | several | - | - | -
SO4tex: sulfate diffusion extracellular to periplasm | sulfate [extracellular space] <=> sulfate [periplasm] | several | - | - | -
SO4t2pp: sulfate transport in via proton symport, periplasmatic | proton [periplasm] + sulfate [periplasm] <=> proton [cytosol] + sulfate [cytosol] | several | - | - | -
SULabcpp: sulfate transport via ABC system, periplasmatic | ATP [cytosol] + Water [cytosol] + sulfate [periplasm] => ADP [cytosol] + proton [cytosol] + hydrogenphosphate [cytosol] + sulfate [cytosol] | several | 3.6.3.25 | - | -
SPMDtex: Spermidine diffusion extracellular to periplasm | Spermidine [extracellular space] <=> Spermidine [periplasm] | several | - | - | -
SPMDabcpp: spermidine transport via ABC system, periplasmatic | ATP [cytosol] + Water [cytosol] + Spermidine [periplasm] => ADP [cytosol] + proton [cytosol] + hydrogenphosphate [cytosol] + Spermidine [cytosol] | several | 3.6.3.31 | - | -
SUCCtex: Succinate diffusion extracellular to periplasm | Succinate [extracellular space] <=> Succinate [periplasm] | several | - | - | -
SUCCt2_2pp: succinate transport via proton symport (2 H), periplasmatic | 2 proton [periplasm] + Succinate [periplasm] => 2 proton [cytosol] + Succinate [cytosol] | several | - | - | -
SUCCtpp: Succinate transport via diffusion, periplasmatic | Succinate [cytosol] <=> Succinate [periplasm] | several | - | - | -
SUCRtex: Sucrose diffusion extracellular to periplasm | Sucrose [extracellular space] <=> Sucrose [periplasm] | several | - | - | -
SUCptspp: sucrose transport via PEP:Pyr PTS, periplasmatic | Phosphoenolpyruvate [cytosol] + Sucrose [periplasm] => Pyruvate [cytosol] + Sucrose 6-phosphate [cytosol] | several | - | - | -
SULFACtex: sulfoacetate diffusion extracellular to periplasm | sulfoacetate [extracellular space] <=> sulfoacetate [periplasm] | several | - | - | -
SULFACabcpp: sulfoacetate transport via ABC system, periplasmatic | ATP [cytosol] + Water [cytosol] + sulfoacetate [periplasm] => ADP [cytosol] + proton [cytosol] + hydrogenphosphate [cytosol] + sulfoacetate [cytosol] | several | - | - | -
TAURtex: Taurine diffusion extracellular to periplasm | Taurine [extracellular space] <=> Taurine [periplasm] | several | - | - | -
TAURabcpp: taurine transport via ABC system, periplasmatic | ATP [cytosol] + Water [cytosol] + Taurine [periplasm] => ADP [cytosol] + proton [cytosol] + hydrogenphosphate [cytosol] + Taurine [cytosol] | several | 3.6.3.36 | - | -
THMtex: Thiamin diffusion extracellular to periplasm | Thiamin [extracellular space] <=> Thiamin [periplasm] | several | - | - | -
THMt3pp: Thiamine Transport in via Proton Antiport, periplasmatic | proton [cytosol] + Thiamin [periplasm] <=> proton [periplasm] + Thiamin [cytosol] | several | - | - | -
TREtex: Trehalose diffusion extracellular to periplasm | Trehalose [extracellular space] <=> Trehalose [periplasm] | several | - | - | -
TREptspp: trehalose transport via PEP:Pyr PTS, periplasmatic | Phosphoenolpyruvate [cytosol] + Trehalose [periplasm] => Pyruvate [cytosol] + alpha,alpha-Trehalose 6-phosphate [cytosol] | several | 2.7.1.69 | - | -
TRP_Ltex: L-tryptophan diffusion extracellular to periplasm | L-tryptophan [extracellular space] <=> L-tryptophan [periplasm] | several | - | - | -
TRPt2rpp: L-tryptophan reversible transport via proton symport, periplasmatic | proton [periplasm] + L-tryptophan [periplasm] <=> proton [cytosol] + L-tryptophan [cytosol] | several | - | - | -
TSULtex: thiosulfate(2-) diffusion extracellular to periplasm | thiosulfate(2-) [extracellular space] <=> thiosulfate(2-) [periplasm] | several | - | - | -
TSULabcpp: thiosulfate transport via ABC system, periplasmatic | ATP [cytosol] + Water [cytosol] + thiosulfate(2-) [periplasm] => ADP [cytosol] + proton [cytosol] + hydrogenphosphate [cytosol] + thiosulfate(2-) [cytosol] | several | 3.6.3.25 | - | -
TTDCAtex: tetradecanoate (n-C14:0) diffusion extracellular to periplasm | tetradecanoate (n-C14:0) [extracellular space] <=> tetradecanoate (n-C14:0) [periplasm] | several | - | - | -
TTDCAt2pp: Tetradecanoate transport via proton symport, periplasmatic | proton [periplasm] + tetradecanoate (n-C14:0) [periplasm] => proton [cytosol] + tetradecanoate (n-C14:0) [cytosol] | several | - | - | -
TYR_Ltex: L-tyrosine diffusion extracellular to periplasm | L-tyrosine [extracellular space] <=> L-tyrosine [periplasm] | several | - | - | -
TYRt2rpp: L-tyrosine reversible transport via proton symport, periplasmatic | proton [periplasm] + L-tyrosine [periplasm] <=> proton [cytosol] + L-tyrosine [cytosol] | several | - | - | -
URAtex: uracil diffusion extracellular to periplasm | uracil [extracellular space] <=> uracil [periplasm] | several | - | - | -
URAt2pp: uracil transport in via proton symport, periplasmatic | proton [periplasm] + uracil [periplasm] => proton [cytosol] + uracil [cytosol] | several | - | - | -
VAL_Ltex: L-valine diffusion extracellular to periplasm | L-valine [extracellular space] <=> L-valine [periplasm] | several | - | - | -
VALt2rpp: L-valine reversible transport via proton symport, periplasmatic | proton [periplasm] + L-valine [periplasm] <=> proton [cytosol] + L-valine [cytosol] | several | - | - | -
XANtex: Xanthine diffusion extracellular to periplasm | Xanthine [extracellular space] <=> Xanthine [periplasm] | several | - | - | -
XANt2pp: xanthine transport in via proton symport, periplasmatic | proton [periplasm] + Xanthine [periplasm] => proton [cytosol] + Xanthine [cytosol] | several | - | - | -